A KEGG organism pathway
Organism: Streptomyces hundungensis (Prokaryotes > Bacteria > Actinomycetota > Streptomyces) (part 3 of 9)
Derived from the reference map by orthology, which does not show that the pathway is active here.

Reaction sequence 26:
2) L-Glutamine <=> Carbamoyl phosphate. 2 ATP + L-Glutamine + HCO3- + H2O <=> 2 ADP + Orthophosphate + L-Glutamate + Carbamoyl phosphate (R00575, EC 6.3.5.5). Catalysed by carbamoyl-phosphate synthase large subunit: DWB77_00041, carB (DWB77_06274); carbamoyl-phosphate synthase small subunit: carA (DWB77_06273).
3) Carbamoyl phosphate <=> L-Citrulline. Carbamoyl phosphate + L-Ornithine <=> Orthophosphate + L-Citrulline (R01398, EC 2.1.3.3). Catalysed by ornithine carbamoyltransferase: argF (DWB77_01876).
4) L-Citrulline <=> N-(L-Arginino)succinate. ATP + L-Citrulline + L-Aspartate <=> AMP + Diphosphate + N-(L-Arginino)succinate (R01954, EC 6.3.4.5). Catalysed by argininosuccinate synthase: argG (DWB77_01504).
5) N-(L-Arginino)succinate <=> L-Arginine. N-(L-Arginino)succinate <=> Fumarate + L-Arginine (R01086, EC 4.3.2.1). Catalysed by argininosuccinate lyase: argH (DWB77_06177).
6) L-Arginine <=> CO2 + Ammonia. L-Arginine + 2 H2O <=> L-Ornithine + CO2 + 2 Ammonia (R13308, EC 3.5.3.27). Catalysed by arginine dihydrolase: DWB77_05424.

Reaction sequence 27:
1) L-Glutamate <=> N-Acetyl-L-glutamate. Acetyl-CoA + L-Glutamate <=> CoA + N-Acetyl-L-glutamate (R00259, EC 2.3.1.1). Catalysed by amino-acid N-acetyltransferase: argA (DWB77_03461); glutamate N-acetyltransferase / amino-acid N-acetyltransferase: argJ (DWB77_06172); N-acetylglutamate synthase: mshD_3 (DWB77_02782).
2) N-Acetyl-L-glutamate <=> N-Acetyl-L-glutamate 5-phosphate. ATP + N-Acetyl-L-glutamate <=> ADP + N-Acetyl-L-glutamate 5-phosphate (R02649, EC 2.7.2.8). Catalysed by acetylglutamate kinase: argB (DWB77_06173).
3) N-Acetyl-L-glutamate 5-phosphate <=> N-Acetyl-L-glutamate 5-semialdehyde. N-Acetyl-L-glutamate 5-semialdehyde + Orthophosphate + NADP+ <=> N-Acetyl-L-glutamate 5-phosphate + NADPH + H+ (R03443, EC 1.2.1.38). Catalysed by N-acetyl-gamma-glutamyl-phosphate reductase: argC (DWB77_06171).
4) N-Acetyl-L-glutamate 5-semialdehyde <=> N-Acetylornithine. N-Acetylornithine + 2-Oxoglutarate <=> N-Acetyl-L-glutamate 5-semialdehyde + L-Glutamate (R02283, EC 2.6.1.11). Catalysed by acetylornithine/N-succinyldiaminopimelate aminotransferase: argD_2.
5) N-Acetylornithine <=> L-Ornithine. N-Acetylornithine + L-Glutamate <=> L-Ornithine + N-Acetyl-L-glutamate (R02282, EC 2.3.1.35). Catalysed by glutamate N-acetyltransferase / amino-acid N-acetyltransferase: argJ.

Reaction sequence 28:
1) IMP <=> Xanthosine 5'-phosphate. IMP + NAD+ + H2O <=> Xanthosine 5'-phosphate + NADH + H+ (R01130, EC 1.1.1.205). Catalysed by IMP dehydrogenase: guaB_1 (DWB77_01001), DWB77_03144, guaB_2 (DWB77_03145).
2) Xanthosine 5'-phosphate <=> GMP. ATP + Xanthosine 5'-phosphate + Ammonia <=> AMP + Diphosphate + GMP (R01230, EC 6.3.5.2). Catalysed by GMP synthase (glutamine-hydrolysing): guaA (DWB77_03128). Alternatively: ATP + Xanthosine 5'-phosphate + L-Glutamine + H2O <=> AMP + Diphosphate + GMP + L-Glutamate (R01231, EC 6.3.5.2). Catalysed by GMP synthase (glutamine-hydrolysing): guaA.
3) GMP <=> GDP. ATP + GMP <=> ADP + GDP (R00332, EC 2.7.4.8). Catalysed by guanylate kinase: gmk (DWB77_06278).
4) GDP <=> GTP. ATP + GDP <=> ADP + GTP (R00330, EC 2.7.4.6). Catalysed by nucleoside-diphosphate kinase: ndkA.

Reaction sequence 29:
1) UMP <=> UDP. ATP + UMP <=> ADP + UDP (R00158, EC 2.7.4.22). Catalysed by uridylate kinase: pyrH (DWB77_02268).
2) UDP <=> UTP. ATP + UDP <=> ADP + UTP (R00156, EC 2.7.4.6). Catalysed by nucleoside-diphosphate kinase: ndkA.
3) UTP <=> CTP. ATP + UTP + Ammonia <=> ADP + Orthophosphate + CTP (R00571, EC 6.3.4.2). Catalysed by CTP synthase: pyrG (DWB77_05953). Alternatively: ATP + UTP + L-Glutamine + H2O <=> ADP + Orthophosphate + CTP + L-Glutamate (R00573, EC 6.3.4.2). Catalysed by CTP synthase: pyrG.
4) CTP <=> CDP. ATP + CDP <=> ADP + CTP (R00570, EC 2.7.4.6). Catalysed by nucleoside-diphosphate kinase: ndkA.

Reaction sequence 30:
1) L-Aspartate <=> 4-Phospho-L-aspartate. Reaction R00480 (ask), as in step 1 of reaction sequence 10.
2) 4-Phospho-L-aspartate <=> L-Aspartate 4-semialdehyde. Reaction R02291 (asd_1, asd_2), as in step 2 of reaction sequence 10.
3) L-Aspartate 4-semialdehyde <=> L-2,4-Diaminobutanoate. L-Glutamate + L-Aspartate 4-semialdehyde <=> 2-Oxoglutarate + L-2,4-Diaminobutanoate (R06977, EC 2.6.1.76). Catalysed by diaminobutyrate-2-oxoglutarate transaminase: dat (DWB77_02045), ectB (DWB77_05855).
4) L-2,4-Diaminobutanoate <=> N(gamma)-Acetyldiaminobutyrate. L-2,4-Diaminobutanoate + Acetyl-CoA <=> N(gamma)-Acetyldiaminobutyrate + CoA (R06978, EC 2.3.1.178). Catalysed by L-2,4-diaminobutyric acid acetyltransferase: ectA (DWB77_05856).
5) N(gamma)-Acetyldiaminobutyrate <=> Ectoine. N(gamma)-Acetyldiaminobutyrate <=> H2O + Ectoine (R06979, EC 4.2.1.108). Catalysed by L-ectoine synthase: ectC (DWB77_05854).

Reaction sequence 31:
1) Pantothenate <=> D-4'-Phosphopantothenate. ATP + Pantothenate <=> ADP + D-4'-Phosphopantothenate (R03018, EC 2.7.1.33). Catalysed by type I pantothenate kinase: coaA (DWB77_03182); type III pantothenate kinase: coaX (DWB77_03465).
2) D-4'-Phosphopantothenate <=> (R)-4'-Phosphopantothenoyl-L-cysteine. CTP + D-4'-Phosphopantothenate + L-Cysteine <=> CMP + Diphosphate + (R)-4'-Phosphopantothenoyl-L-cysteine (R04231, EC 6.3.2.5). Catalysed by phosphopantothenoylcysteine decarboxylase / phosphopantothenate---cysteine ligase: coaBC (DWB77_06280).
3) (R)-4'-Phosphopantothenoyl-L-cysteine <=> Pantetheine 4'-phosphate. (R)-4'-Phosphopantothenoyl-L-cysteine <=> Pantetheine 4'-phosphate + CO2 (R03269, EC 4.1.1.36). Catalysed by phosphopantothenoylcysteine decarboxylase / phosphopantothenate---cysteine ligase: coaBC.
4) Pantetheine 4'-phosphate <=> Dephospho-CoA. ATP + Pantetheine 4'-phosphate <=> Diphosphate + Dephospho-CoA (R03035, EC 2.7.7.3). Catalysed by pantetheine-phosphate adenylyltransferase: coaD (DWB77_02313).
5) Dephospho-CoA <=> CoA. ATP + Dephospho-CoA <=> ADP + CoA (R00130, EC 2.7.1.24). Catalysed by dephospho-CoA kinase: coaE (DWB77_05754).

Reaction sequence 32:
1) Pimeloyl-[acyl-carrier protein] <=> 8-Amino-7-oxononanoate. Pimeloyl-[acyl-carrier protein] + L-Alanine <=> 8-Amino-7-oxononanoate + Acyl-carrier protein + CO2 (R10124, EC 2.3.1.47). Catalysed by 8-amino-7-oxononanoate synthase: bioF_1 (DWB77_06473), bioF_2 (DWB77_07412).
2) New starting compound: Pimeloyl-CoA <=> 8-Amino-7-oxononanoate. Pimeloyl-CoA + L-Alanine <=> 8-Amino-7-oxononanoate + CoA + CO2 (R03210, EC 2.3.1.47). Catalysed by 8-amino-7-oxononanoate synthase: bioF_1, bioF_2.
3) 8-Amino-7-oxononanoate <=> 7,8-Diaminononanoate. S-Adenosyl-L-methionine + 8-Amino-7-oxononanoate <=> S-Adenosyl-4-methylthio-2-oxobutanoate + 7,8-Diaminononanoate (R03231, EC 2.6.1.62). Catalysed by adenosylmethionine---8-amino-7-oxononanoate aminotransferase: bioA (DWB77_06471).
4) 7,8-Diaminononanoate <=> Dethiobiotin. ATP + 7,8-Diaminononanoate + CO2 <=> ADP + Orthophosphate + Dethiobiotin (R03182, EC 6.3.3.3). Catalysed by dethiobiotin synthetase: bioD (DWB77_06470).
5) Dethiobiotin <=> Biotin. Dethiobiotin + Sulfur donor + 2 S-Adenosyl-L-methionine + 2 e- + 2 H+ <=> Biotin + 2 L-Methionine + 2 5'-Deoxyadenosine (R01078, EC 2.8.1.6). Catalysed by biotin synthase: bioB (DWB77_06472).

Reaction sequence 33:
1) L-Glutamate <=> 4-Aminobutanoate. L-Glutamate <=> 4-Aminobutanoate + CO2 (R00261, EC 4.1.1.15). Catalysed by glutamate decarboxylase: gadB (DWB77_03504).
2) 4-Aminobutanoate <=> Succinate semialdehyde. 4-Aminobutanoate + 2-Oxoglutarate <=> Succinate semialdehyde + L-Glutamate (R01648, EC 2.6.1.19). Catalysed by 4-aminobutyrate aminotransferase: argD_1 (DWB77_01637); 4-aminobutyrate aminotransferase / (S)-3-amino-2-methylpropionate transaminase / 5-aminovalerate transaminase: gabT (DWB77_02220).
3) Succinate semialdehyde <=> Succinate. Succinate semialdehyde + NAD+ + H2O <=> Succinate + NADH + H+ (R00713, EC 1.2.1.16). Catalysed by succinate-semialdehyde dehydrogenase / glutarate-semialdehyde dehydrogenase: gabD2_1 (DWB77_00207), gabD2_2 (DWB77_03133), gabD1 (DWB77_06082). Alternatively: Succinate semialdehyde + NADP+ + H2O <=> Succinate + NADPH + H+ (R00714, EC 1.2.1.16, 1.2.1.79). Catalysed by succinate-semialdehyde dehydrogenase / glutarate-semialdehyde dehydrogenase: gabD2_1, gabD2_2, gabD1.

Reaction sequence 34:
1) L-Methionine <=> S-Adenosyl-L-methionine. Orthophosphate + Diphosphate + S-Adenosyl-L-methionine <=> ATP + L-Methionine + H2O (R00177, EC 2.5.1.6). Catalysed by S-adenosylmethionine synthetase: mat (DWB77_04255), metK (DWB77_06281).
2) S-Adenosyl-L-methionine <=> S-Adenosyl-L-homocysteine. S-Adenosyl-L-methionine + DNA cytosine <=> S-Adenosyl-L-homocysteine + 5-Methylcytosine in DNA (R04858, EC 2.1.1.37). Catalysed by DNA (cytosine-5)-methyltransferase 1: DWB77_02258, aplIM_1 (DWB77_03620), haeIIIM (DWB77_04259), aplIM_2 (DWB77_04824), ydiP (DWB77_05002).
3) S-Adenosyl-L-homocysteine <=> L-Homocysteine. S-Adenosyl-L-homocysteine + H2O <=> Adenosine + L-Homocysteine (R00192, EC 3.13.2.1). Catalysed by adenosylhomocysteinase: ahcY (DWB77_04660).
4) L-Serine + L-Homocysteine <=> L-Cystathionine. L-Serine + L-Homocysteine <=> L-Cystathionine + H2O (R01290, EC 4.2.1.22). Catalysed by cystathionine beta-synthase: cbs (DWB77_04595).

Reaction sequence 35:
1) IMP <=> N6-(1,2-Dicarboxyethyl)-AMP. GTP + IMP + L-Aspartate <=> GDP + Orthophosphate + N6-(1,2-Dicarboxyethyl)-AMP (R01135, EC 6.3.4.4). Catalysed by adenylosuccinate synthase: purA (DWB77_04149).
2) N6-(1,2-Dicarboxyethyl)-AMP <=> AMP. N6-(1,2-Dicarboxyethyl)-AMP <=> Fumarate + AMP (R01083, EC 4.3.2.2). Catalysed by adenylosuccinate lyase: purB.
3) AMP <=> ADP. ATP + AMP <=> 2 ADP (R00127, EC 2.7.4.3). Catalysed by adenylate kinase: adk (DWB77_03197).
4) ADP <=> ATP. ATP + NDP <=> ADP + Nucleoside triphosphate (R00331, EC 2.7.4.6). Catalysed by nucleoside-diphosphate kinase: ndkA.

Reaction sequence 36:
1) Sulfate <=> Adenylyl sulfate. ATP + Sulfate <=> Diphosphate + Adenylyl sulfate (R00529, EC 2.7.7.4). Catalysed by sulfate adenylyltransferase subunit 1: cysNC (DWB77_01788); sulfate adenylyltransferase subunit 2: cysD (DWB77_01787).
2) Adenylyl sulfate <=> 3'-Phosphoadenylyl sulfate. ATP + Adenylyl sulfate <=> ADP + 3'-Phosphoadenylyl sulfate (R00509, EC 2.7.1.25). Catalysed by adenylylsulfate kinase: cysC (DWB77_01786).
3) 3'-Phosphoadenylyl sulfate <=> Sulfite. Thioredoxin + 3'-Phosphoadenylyl sulfate <=> Thioredoxin disulfide + Sulfite + Adenosine 3',5'-bisphosphate (R02021, EC 1.8.4.8). Catalysed by phosphoadenosine phosphosulfate reductase: cysH (DWB77_01785).
4) Sulfite <=> Hydrogen sulfide. Hydrogen sulfide + 6 Oxidized ferredoxin + 3 H2O <=> Sulfite + 6 Reduced ferredoxin + 6 H+ (R00859, EC 1.8.7.1). Catalysed by sulfite reductase (ferredoxin): sir (DWB77_01783).

Reaction sequence 37:
1) Choline <=> Betaine aldehyde. Choline + Oxygen <=> Betaine aldehyde + Hydrogen peroxide (R01022, EC 1.1.3.17). Catalysed by choline oxidase: codA_1 (DWB77_00888), codA_2 (DWB77_06707).
2) Betaine aldehyde <=> Betaine. Betaine aldehyde + NAD+ + H2O <=> Betaine + NADH + 2 H+ (R02565, EC 1.2.1.8). Catalysed by betaine-aldehyde dehydrogenase: ald_1 (DWB77_00784), gbsA_1 (DWB77_00886), prr_1 (DWB77_02229), prr_2 (DWB77_02236), gbsA_3 (DWB77_06705). Alternatively: Betaine aldehyde + NADP+ + H2O <=> Betaine + NADPH + 2 H+ (R02566, EC 1.2.1.8). Catalysed by betaine-aldehyde dehydrogenase: ald_1, gbsA_1, prr_1, prr_2, gbsA_3. Alternatively: Betaine aldehyde + Oxygen + H2O <=> Betaine + Hydrogen peroxide (R08211, EC 1.1.3.17). Catalysed by choline oxidase: codA_1, codA_2.

Reaction sequence 38:
1) Glycine + Lipoylprotein <=> [Protein]-S8-aminomethyldihydrolipoyllysine + CO2 (R03425, EC 1.4.4.2). Catalysed by glycine cleavage system P protein (glycine dehydrogenase): gcvP (DWB77_06381).
2) [Protein]-S8-aminomethyldihydrolipoyllysine + Tetrahydrofolate <=> Dihydrolipoylprotein + 5,10-Methylenetetrahydrofolate + Ammonia (R04125, EC 2.1.2.10). Catalysed by glycine cleavage system T protein (aminomethyltransferase): gcvT_2 (DWB77_02427).
3) Dihydrolipoylprotein <=> Lipoylprotein. Dihydrolipoylprotein + NAD+ <=> Lipoylprotein + NADH + H+ (R03815, EC 1.8.1.4). Catalysed by dihydrolipoyl dehydrogenase: lpd_2, pdhD.
4) From the substrate of step 2: Glycine + Tetrahydrofolate <=> Ammonia + 5,10-Methylenetetrahydrofolate. Glycine + Tetrahydrofolate + NAD+ <=> 5,10-Methylenetetrahydrofolate + Ammonia + CO2 + NADH + H+ (R01221, EC 1.4.1.27). Catalysed by glycine cleavage system P protein (glycine dehydrogenase): gcvP; dihydrolipoyl dehydrogenase: lpd_2, pdhD; glycine cleavage system T protein (aminomethyltransferase): gcvT_2; glycine cleavage system H protein: gcvH (DWB77_02428).

Reaction sequence 39:
1) D-Galactose <=> alpha-D-Galactose (R10619, EC 5.1.3.3). Catalysed by aldose 1-epimerase: mro (DWB77_01137), DWB77_04133.
2) alpha-D-Galactose <=> alpha-D-Galactose 1-phosphate. ATP + alpha-D-Galactose <=> ADP + alpha-D-Galactose 1-phosphate (R01092, EC 2.7.1.6). Catalysed by galactokinase: galK (DWB77_04535).
3) alpha-D-Galactose 1-phosphate + UDP-glucose <=> UDP-alpha-D-galactose + D-Glucose 1-phosphate. UDP-glucose + alpha-D-Galactose 1-phosphate <=> D-Glucose 1-phosphate + UDP-alpha-D-galactose (R00955, EC 2.7.7.12). Catalysed by UDPglucose--hexose-1-phosphate uridylyltransferase: galT (DWB77_04533).
4) UDP-alpha-D-galactose <=> UDP-glucose. UDP-glucose <=> UDP-alpha-D-galactose (R00291, EC 5.1.3.2). Catalysed by UDP-glucose 4-epimerase: galE_1 (DWB77_00542), galE_4 (DWB77_03419), DWB77_04114, galE_5 (DWB77_04534), galE_6 (DWB77_05102).

Reaction sequence 40:
1) 3-Methyl-2-oxobutanoic acid + Acetyl-CoA <=> alpha-Isopropylmalate. alpha-Isopropylmalate + CoA <=> Acetyl-CoA + 3-Methyl-2-oxobutanoic acid + H2O (R01213, EC 2.3.3.13). Catalysed by 2-isopropylmalate synthase: leuA_1 (DWB77_00641), leuA_2 (DWB77_01186), leuA_3 (DWB77_01199), cimA (DWB77_02361), leuA_4 (DWB77_05221).
2) alpha-Isopropylmalate => (2R,3S)-3-Isopropylmalate. alpha-Isopropylmalate <=> 2-Isopropylmaleate + H2O (R03968, EC 4.2.1.33). Catalysed by 3-isopropylmalate/(R)-2-methylmalate dehydratase large subunit: leuC (DWB77_02330); 3-isopropylmalate/(R)-2-methylmalate dehydratase small subunit: leuD (DWB77_02329). Then: (2R,3S)-3-Isopropylmalate <=> 2-Isopropylmaleate + H2O (R04001, EC 4.2.1.33). Catalysed by 3-isopropylmalate/(R)-2-methylmalate dehydratase large subunit: leuC; 3-isopropylmalate/(R)-2-methylmalate dehydratase small subunit: leuD.
3) (2R,3S)-3-Isopropylmalate <=> 4-Methyl-2-oxopentanoate. (2R,3S)-3-Isopropylmalate + NAD+ <=> (2S)-2-Isopropyl-3-oxosuccinate + NADH + H+ (R04426, EC 1.1.1.85). Catalysed by 3-isopropylmalate dehydrogenase: leuB (DWB77_02372). Then: 4-Methyl-2-oxopentanoate + CO2 <=> (2S)-2-Isopropyl-3-oxosuccinate (R01652). Non-enzymatic.

Reaction sequence 41:
1) Octanoyl-[acp] <=> [Lipoyl-carrier protein E2]-N6-octanoyl-L-lysine. Octanoyl-[acp] + Lipoyl-carrier protein E2 <=> [Lipoyl-carrier protein E2]-N6-octanoyl-L-lysine + Acyl-carrier protein (R12427, EC 2.3.1.181). Catalysed by lipoyl(octanoyl) transferase: lipB (DWB77_05531).
2) [Lipoyl-carrier protein E2]-N6-octanoyl-L-lysine <=> Enzyme N6-(dihydrolipoyl)lysine. [Lipoyl-carrier protein E2]-N6-octanoyl-L-lysine + [Fe-S] cluster scaffold protein carrying a [4Fe-4S]2+ cluster + 2 S-Adenosyl-L-methionine + 2 Reduced [2Fe-2S] ferredoxin + 8 H+ <=> Enzyme N6-(dihydrolipoyl)lysine + [Fe-S] cluster scaffold protein + 2 Hydrogen sulfide + 4 Fe2+ + 2 L-Methionine + 2 5'-Deoxyadenosine + 2 Oxidized [2Fe-2S] ferredoxin (R12423, EC 2.8.1.8). Catalysed by lipoyl synthase: lipA (DWB77_05530).
3) From the substrate of step 1: Octanoyl-[acp] <=> [Glycine cleavage system H]-N6-octanoyl-L-lysine. Octanoyl-[acp] + Glycine cleavage system H <=> [Glycine cleavage system H]-N6-octanoyl-L-lysine + Acyl-carrier protein (R12428, EC 2.3.1.181). Catalysed by lipoyl(octanoyl) transferase: lipB.
4) [Glycine cleavage system H]-N6-octanoyl-L-lysine <=> Dihydrolipoylprotein. [Glycine cleavage system H]-N6-octanoyl-L-lysine + [Fe-S] cluster scaffold protein carrying a [4Fe-4S]2+ cluster + 2 S-Adenosyl-L-methionine + 2 Reduced [2Fe-2S] ferredoxin + 8 H+ <=> Dihydrolipoylprotein + [Fe-S] cluster scaffold protein + 2 Hydrogen sulfide + 4 Fe2+ + 2 L-Methionine + 2 5'-Deoxyadenosine + 2 Oxidized [2Fe-2S] ferredoxin (R12424, EC 2.8.1.8). Catalysed by lipoyl synthase: lipA.

Reaction sequence 42:
1) L-Ornithine <=> L-Glutamate 5-semialdehyde. L-Ornithine + 2-Oxoglutarate <=> L-Glutamate 5-semialdehyde + L-Glutamate (R00667, EC 2.6.1.13). Catalysed by ornithine--oxo-acid transaminase: pigE (DWB77_01400), rocD (DWB77_03073).
2) L-Glutamate 5-semialdehyde <=> (S)-1-Pyrroline-5-carboxylate. L-Glutamate 5-semialdehyde <=> (S)-1-Pyrroline-5-carboxylate + H2O (R03314). Non-enzymatic.
3) (S)-1-Pyrroline-5-carboxylate <=> L-Proline. L-Proline + NAD+ <=> (S)-1-Pyrroline-5-carboxylate + NADH + H+ (R01248, EC 1.5.1.2). Catalysed by pyrroline-5-carboxylate reductase: proC (DWB77_03430). Alternatively: L-Proline + NADP+ <=> (S)-1-Pyrroline-5-carboxylate + NADPH + H+ (R01251, EC 1.5.1.2). Catalysed by pyrroline-5-carboxylate reductase: proC.
4) L-Proline <=> (S)-1-Pyrroline-5-carboxylate. L-Proline + Quinone <=> (S)-1-Pyrroline-5-carboxylate + Hydroquinone (R01253, EC 1.5.5.2). Catalysed by proline dehydrogenase: fadM (DWB77_02380).

Reaction sequence 43:
1) 3-Phospho-D-glycerate <=> 3-Phosphonooxypyruvate. 3-Phospho-D-glycerate + NAD+ <=> 3-Phosphonooxypyruvate + NADH + H+ (R01513, EC 1.1.1.95). Catalysed by D-3-phosphoglycerate dehydrogenase / 2-oxoglutarate reductase: serA_1 (DWB77_02383).
2) 3-Phosphonooxypyruvate <=> O-Phospho-L-serine. O-Phospho-L-serine + 2-Oxoglutarate <=> 3-Phosphonooxypyruvate + L-Glutamate (R04173, EC 2.6.1.52). Catalysed by phosphoserine aminotransferase: serC (DWB77_04302).
3) O-Phospho-L-serine <=> L-Serine. O-Phospho-L-serine + H2O <=> L-Serine + Orthophosphate (R00582, EC 3.1.3.3). Catalysed by phosphoserine phosphatase: serB2 (DWB77_03871), DWB77_05917.

Reaction sequence 44:
1) Dimethylallyl diphosphate + Isopentenyl diphosphate <=> Geranyl diphosphate. Dimethylallyl diphosphate + Isopentenyl diphosphate <=> Diphosphate + Geranyl diphosphate (R01658, EC 2.5.1.1). Catalysed by geranylgeranyl diphosphate synthase, type I: DWB77_01405, DWB77_01503, DWB77_02633, DWB77_06912, sdsA (DWB77_07011).
2) Geranyl diphosphate + Isopentenyl diphosphate <=> trans,trans-Farnesyl diphosphate. Geranyl diphosphate + Isopentenyl diphosphate <=> Diphosphate + trans,trans-Farnesyl diphosphate (R02003, EC 2.5.1.10). Catalysed by geranylgeranyl diphosphate synthase, type I: DWB77_01405, DWB77_01503, DWB77_02633, DWB77_06912, sdsA.
3) trans,trans-Farnesyl diphosphate + Isopentenyl diphosphate <=> Geranylgeranyl diphosphate. trans,trans-Farnesyl diphosphate + Isopentenyl diphosphate <=> Diphosphate + Geranylgeranyl diphosphate (R02061, EC 2.5.1.29). Catalysed by geranylgeranyl diphosphate synthase, type I: DWB77_01405, DWB77_01503, DWB77_02633, DWB77_06912, sdsA.

Reaction sequence 45:
1) L-Glutamate <=> L-Glutamyl 5-phosphate. ATP + L-Glutamate <=> ADP + L-Glutamyl 5-phosphate (R00239, EC 2.7.2.11). Catalysed by glutamate 5-kinase: proB (DWB77_05109).
2) L-Glutamyl 5-phosphate <=> L-Glutamate 5-semialdehyde. L-Glutamate 5-semialdehyde + Orthophosphate + NADP+ <=> L-Glutamyl 5-phosphate + NADPH + H+ (R03313, EC 1.2.1.41). Catalysed by glutamate-5-semialdehyde dehydrogenase: proA_2 (DWB77_05111).
3) L-Glutamate 5-semialdehyde <=> (S)-1-Pyrroline-5-carboxylate. L-Glutamate 5-semialdehyde <=> (S)-1-Pyrroline-5-carboxylate + H2O (R03314). Non-enzymatic.
4) (S)-1-Pyrroline-5-carboxylate <=> L-Proline. Reaction R01251 (proC), as in step 3 of reaction sequence 42.

Reaction sequence 46:
1) Nitrate <=> Nitrite. Nitrite + Acceptor + H2O <=> Nitrate + Reduced acceptor (R00798, EC 1.7.99.-). Catalysed by assimilatory nitrate reductase electron transfer subunit: nasD_1 (DWB77_00652), nasD_4 (DWB77_05256); nitrate reductase / nitrite oxidoreductase, alpha subunit: narG (DWB77_02725); nitrate reductase / nitrite oxidoreductase, beta subunit: narH (DWB77_02726); assimilatory nitrate reductase catalytic subunit: nasC_1 (DWB77_00651), nasC_2 (DWB77_04467), nasC_3 (DWB77_05268); nitrate reductase gamma subunit: narX_4 (DWB77_02728). Alternatively: Nitrate + Hydroquinone <=> Nitrite + Quinone + H2O (R09497, EC 1.7.5.1). Catalysed by nitrate reductase / nitrite oxidoreductase, alpha subunit: narG; nitrate reductase / nitrite oxidoreductase, beta subunit: narH; nitrate reductase gamma subunit: narX_4.
2) Nitrite <=> Ammonia. Ammonia + 3 NAD+ + 2 H2O <=> Nitrite + 3 NADH + 3 H+ (R00787, EC 1.7.1.15). Catalysed by nitrite reductase (NADH) large subunit: nasD_3 (DWB77_05255); nitrite reductase (NADH) small subunit: nirD (DWB77_05254).

Reaction sequence 47:
1) Pyruvate + Thiamin diphosphate => 2-(alpha-Hydroxyethyl)thiamine diphosphate. Pyruvate + Thiamin diphosphate <=> 2-(alpha-Hydroxyethyl)thiamine diphosphate + CO2 (R00014, EC 1.2.4.1, 2.2.1.6). Catalysed by pyruvate dehydrogenase E1 component: aceE_1 (DWB77_05327), aceE_2 (DWB77_05543); acetolactate synthase I/II/III large subunit: ilvB1, ilvB_1, ilvB_2; acetolactate synthase I/III small subunit: ilvH.
2) 2-(alpha-Hydroxyethyl)thiamine diphosphate + Enzyme N6-(lipoyl)lysine <=> [Dihydrolipoyllysine-residue acetyltransferase] S-acetyldihydrolipoyllysine + Thiamin diphosphate (R03270, EC 1.2.4.1). Catalysed by pyruvate dehydrogenase E1 component: aceE_1, aceE_2.
3) [Dihydrolipoyllysine-residue acetyltransferase] S-acetyldihydrolipoyllysine => Acetyl-CoA + Enzyme N6-(dihydrolipoyl)lysine. Acetyl-CoA + Enzyme N6-(dihydrolipoyl)lysine <=> CoA + [Dihydrolipoyllysine-residue acetyltransferase] S-acetyldihydrolipoyllysine (R02569, EC 2.3.1.12). Catalysed by pyruvate dehydrogenase E2 component (dihydrolipoyllysine-residue acetyltransferase): dlaT (DWB77_05545).
- Alternative to steps 1-3: Pyruvate <=> Acetyl-CoA. Pyruvate + CoA + NAD+ <=> Acetyl-CoA + CO2 + NADH + H+ (R00209, EC 1.2.1.104). Catalysed by pyruvate dehydrogenase E1 component: aceE_1, aceE_2; dihydrolipoyl dehydrogenase: lpd_2, pdhD; pyruvate dehydrogenase E2 component (dihydrolipoyllysine-residue acetyltransferase): dlaT. Alternatively: 2 Reduced ferredoxin + Acetyl-CoA + CO2 + 2 H+ <=> 2 Oxidized ferredoxin + Pyruvate + CoA (R01196, EC 1.2.7.11). Catalysed by 2-oxoglutarate/2-oxoacid ferredoxin oxidoreductase subunit alpha: korA; 2-oxoglutarate/2-oxoacid ferredoxin oxidoreductase subunit beta: korB.
4) Enzyme N6-(dihydrolipoyl)lysine <=> Enzyme N6-(lipoyl)lysine. Reaction R07618 (lpd_2, pdhD), as in step 6 of reaction sequence 2.

Reaction sequence 48:
1) Phosphatidate <=> CDP-diacylglycerol. CTP + Phosphatidate <=> Diphosphate + CDP-diacylglycerol (R01799, EC 2.7.7.41). Catalysed by phosphatidate cytidylyltransferase: cdsA (DWB77_02266).
2) CDP-diacylglycerol <=> Phosphatidylserine. CDP-diacylglycerol + L-Serine <=> CMP + Phosphatidylserine (R01800, EC 2.7.8.8). Catalysed by CDP-diacylglycerol---serine O-phosphatidyltransferase: DWB77_01621.
3) Phosphatidylserine <=> Phosphatidylethanolamine. Phosphatidylserine <=> Phosphatidylethanolamine + CO2 (R02055, EC 4.1.1.65). Catalysed by phosphatidylserine decarboxylase: psd (DWB77_01620).

Reaction sequence 49:
1) D-Fructose 6-phosphate <=> D-Mannose 6-phosphate. D-Mannose 6-phosphate <=> D-Fructose 6-phosphate (R00772, EC 5.3.1.8). Catalysed by mannose-6-phosphate isomerase: manA_2 (DWB77_04658).
2) D-Mannose 6-phosphate <=> D-Mannose 1-phosphate (R01818, EC 5.4.2.8). Catalysed by phosphomannomutase: algC_1 (DWB77_01909), DWB77_03000, algC_2 (DWB77_04654); mannose-1-phosphate guanylyltransferase / phosphomannomutase: cugP_3 (DWB77_06371).
3) D-Mannose 1-phosphate <=> GDP-mannose. GTP + D-Mannose 1-phosphate <=> Diphosphate + GDP-mannose (R00885, EC 2.7.7.13). Catalysed by mannose-1-phosphate guanylyltransferase: cugP_2 (DWB77_04644); mannose-1-phosphate guanylyltransferase / phosphomannomutase: cugP_3.

Reaction sequence 50 (genes listed for only part of it):
1) Putrescine <=> N-Acetylputrescine. Reaction R01156. No gene is listed for this step.
2) N-Acetylputrescine <=> N4-Acetylaminobutanal. N-Acetylputrescine + H2O + Oxygen <=> N4-Acetylaminobutanal + Ammonia + Hydrogen peroxide (R04025, EC 1.4.3.4). Catalysed by monoamine oxidase: rebO (DWB77_07056).
3) N4-Acetylaminobutanal <=> 4-Acetamidobutanoate. N4-Acetylaminobutanal + NAD+ + H2O <=> 4-Acetamidobutanoate + NADH + H+ (R05050, EC 1.2.1.3). Catalysed by aldehyde dehydrogenase (NAD+): aldA (DWB77_03006), yfmT (DWB77_03507), geoB (DWB77_05385), ald_3 (DWB77_06017), alkH (DWB77_06964).
4) 4-Acetamidobutanoate <=> 4-Aminobutanoate. Reaction R01987. No gene is listed for this step.

Reaction sequence 51:
1) Acetyl-CoA <=> Acetyl phosphate. Acetyl-CoA + Orthophosphate <=> CoA + Acetyl phosphate (R00230, EC 2.3.1.8). Catalysed by phosphate acetyltransferase: pta (DWB77_02495).
2) Acetyl phosphate <=> Acetate. ATP + Acetate <=> ADP + Acetyl phosphate (R00315, EC 2.7.2.1). Catalysed by acetate kinase: ackA (DWB77_02496).

Reaction sequence 52 (genes listed for only part of it):
1) Acetyl-CoA <=> Pyruvate. Reaction R01196 (korA, korB), as in the alternative to steps 1-3 of reaction sequence 47.
2) Pyruvate <=> Phosphoenolpyruvate. ATP + Pyruvate + Orthophosphate <=> AMP + Phosphoenolpyruvate + Diphosphate (R00206, EC 2.7.9.1). Catalysed by pyruvate, orthophosphate dikinase: ppdK (DWB77_05245).
3) Phosphoenolpyruvate <=> Oxaloacetate. Orthophosphate + Oxaloacetate <=> H2O + Phosphoenolpyruvate + CO2 (R00345, EC 4.1.1.31). Catalysed by phosphoenolpyruvate carboxylase: ppc (DWB77_04543).
4) Oxaloacetate <=> (S)-Malate. Reaction R00342 (mdh), as in step 10 of reaction sequence 2.
5) (S)-Malate <=> Fumarate. Reaction R01082 (fumA, fumC), as in step 9 of reaction sequence 2.
6) Fumarate <=> Succinate. Reaction R02164 (frdA, sdhA_1, sdhA_2, frdB_1, frdB_2, sdhB, DWB77_01296, sdhC, DWB77_03055), as in step 8 of reaction sequence 2.
7) Succinate <=> Succinyl-CoA. Reaction R00405 (sucD, sucC), as in step 7 of reaction sequence 2.
8) Succinyl-CoA <=> 2-Oxoglutarate. Reaction R01197 (korA, korB), as in the alternative to steps 4-5 of reaction sequence 2.
9) 2-Oxoglutarate <=> Isocitrate. Reaction R00267 (icd), as in step 3 of reaction sequence 2.
10) Isocitrate <=> cis-Aconitate. Reaction R01900 (acnA), as in step 2 of reaction sequence 2.
11) cis-Aconitate <=> Citrate. Reaction R01325 (acnA), as in step 2 of reaction sequence 2.
12) Citrate <=> (3S)-Citryl-CoA. Reaction R01322. No gene is listed for this step.
13) (3S)-Citryl-CoA <=> Oxaloacetate + Acetyl-CoA. Reaction R00354. No gene is listed for this step.

Reaction sequence 53 (genes listed for only part of it):
1) Uroporphyrinogen III <=> Precorrin 2. Reaction R03194 (sumT, nasF), as in step 6 of reaction sequence 17.
2) Precorrin 2 <=> Precorrin 3A. S-Adenosyl-L-methionine + Precorrin 2 <=> S-Adenosyl-L-homocysteine + Precorrin 3A + H+ (R03948, EC 2.1.1.130). Catalysed by precorrin-2 C20-methyltransferase / precorrin-3B C17-methyltransferase: cobIJ (DWB77_04050).
3) Precorrin 3A <=> Precorrin 3B. Precorrin 3A + Oxygen + NADH + H+ <=> Precorrin 3B + NAD+ + H2O (R05217, EC 1.14.13.83). Catalysed by precorrin-3B synthase: DWB77_04052.
4) Precorrin 3B <=> Precorrin 4. S-Adenosyl-L-methionine + Precorrin 3B <=> S-Adenosyl-L-homocysteine + Precorrin 4 (R05180, EC 2.1.1.131). Catalysed by precorrin-2 C20-methyltransferase / precorrin-3B C17-methyltransferase: cobIJ.
5) Precorrin 4 <=> Precorrin 5. S-Adenosyl-L-methionine + Precorrin 4 <=> S-Adenosyl-L-homocysteine + Precorrin 5 (R05181, EC 2.1.1.133). Catalysed by precorrin-4/cobalt-precorrin-4 C11-methyltransferase: cobM (DWB77_04047).
6) Precorrin 5 <=> Precorrin 6X. Reaction R05219. No gene is listed for this step.
7) Precorrin 6X <=> Precorrin 6Y. Precorrin 6Y + NADP+ <=> Precorrin 6X + NADPH + H+ (R05150, EC 1.3.1.54). Catalysed by precorrin-6A/cobalt-precorrin-6A reductase: cobK (DWB77_04049).
8) Precorrin 6Y <=> Precorrin 8X. 2 S-Adenosyl-L-methionine + Precorrin 6Y <=> 2 S-Adenosyl-L-homocysteine + Precorrin 8X + CO2 (R05149, EC 2.1.1.132). Catalysed by precorrin-6B C5,15-methyltransferase / cobalt-precorrin-6B C5,C15-methyltransferase: cobL (DWB77_04046), cbiET (DWB77_06191).
9) Precorrin 8X <=> Hydrogenobyrinate (R05177, EC 5.4.99.61). Catalysed by precorrin-8X/cobalt-precorrin-8 methylmutase: cobH (DWB77_04051).
10) Hydrogenobyrinate <=> Hydrogenobyrinate a,c diamide. Hydrogenobyrinate + 2 L-Glutamine + 2 ATP + 2 H2O <=> Hydrogenobyrinate a,c diamide + 2 Orthophosphate + 2 L-Glutamate + 2 ADP (R05224, EC 6.3.5.9). Catalysed by cobyrinic acid a,c-diamide synthase: cobB_3 (DWB77_05863).
11) Hydrogenobyrinate a,c diamide <=> Cob(II)yrinate a,c diamide. Hydrogenobyrinate a,c diamide + Cobalt ion + ATP + H2O <=> Cob(II)yrinate a,c diamide + Orthophosphate + ADP + H+ (R05227, EC 6.6.1.2). Catalysed by cobaltochelatase CobN: cobN (DWB77_04053).

Reaction sequence 54 (genes listed for only part of it):
1) L-Glutamate <=> L-Glutamyl-tRNA(Glu). tRNA(Glu) + L-Glutamate + ATP <=> L-Glutamyl-tRNA(Glu) + Diphosphate + AMP (R05578, EC 6.1.1.17). Catalysed by glutamyl-tRNA synthetase: gltX (DWB77_02339).
2) L-Glutamyl-tRNA(Glu) <=> (S)-4-Amino-5-oxopentanoate. Reaction R04109 (hemA_1), as in step 1 of reaction sequence 15.
3) (S)-4-Amino-5-oxopentanoate <=> 5-Aminolevulinate. Reaction R02272 (hemL_1, hemL_2), as in step 2 of reaction sequence 15.
4) 5-Aminolevulinate <=> Porphobilinogen. Reaction R00036 (hemB_1, hemB_2, hemB_3), as in step 3 of reaction sequence 15.
5) Porphobilinogen <=> Hydroxymethylbilane. Reaction R00084 (hemC), as in step 4 of reaction sequence 15.
6) Hydroxymethylbilane <=> Uroporphyrinogen III. Reaction R03165 (DWB77_04739, nasF), as in step 5 of reaction sequence 15.
7) Uroporphyrinogen III <=> Coproporphyrinogen III. Reaction R03197 (hemE), as in step 6 of reaction sequence 15.
8) Coproporphyrinogen III <=> Protoporphyrinogen IX. Reaction R03220 or R06895. No gene is listed for this step.
9) Protoporphyrinogen IX <=> Protoporphyrin. Protoporphyrinogen IX + 3 Oxygen <=> Protoporphyrin + 3 Hydrogen peroxide (R03222, EC 1.3.3.4). Catalysed by protoporphyrinogen/coproporphyrinogen III oxidase: hemY_1, hemY_2.
10) Protoporphyrin <=> Heme. Protoporphyrin + Fe2+ <=> Heme + 2 H+ (R00310, EC 4.98.1.1). Catalysed by protoporphyrin/coproporphyrin ferrochelatase: hemH.

Reaction sequence 55:
1) L-Lysine <=> 5-Aminopentanamide. L-Lysine + Oxygen <=> 5-Aminopentanamide + CO2 + H2O (R00449, EC 1.13.12.2). Catalysed by lysine 2-monooxygenase: iaaM_2 (DWB77_06298).
2) 5-Aminopentanamide <=> 5-Aminopentanoate. 5-Aminopentanamide + H2O <=> 5-Aminopentanoate + Ammonia (R02273, EC 3.5.1.30). Catalysed by 5-aminopentanamidase: ramA_2 (DWB77_06297).

This pathway is Metabolic pathways - Streptomyces hundungensis.
KEGG pathway shun01100
